Threonine and Lysine Metabolism in an organism or community that the file does not name
Subsystem of bin_35_metaspades (gzampieri/coco_paper), a genome-scale metabolic model of an organism or community that the file does not name. It holds 12 reactions and 16 genes.
The model file names no subsystems; reactions are grouped by the subsystem or pathway that their identifiers have in BiGG, VMH, KEGG or MetaCyc, so a group may be only a fragment of its pathway.

reaction | equation | compartment | EC | gene rule | PMID
ASPK: Aspartate kinase | L-Aspartate + ATP ⇌ 4-Phospho-L-aspartate + ADP | cytosol | 2.7.2.4 | bin_35_metaspades__1_294 or bin_35_metaspades__1_846 | -
ASAD: Aspartate-semialdehyde dehydrogenase | L-Aspartate 4-semialdehyde + NADP+ + Phosphate ⇌ 4-Phospho-L-aspartate + H+ + NADPH | cytosol | 1.2.1.11 | bin_35_metaspades__1_295 | -
ATHRDHr: L-allo-threonine dehydrogenase | L-Allo-threonine + NADP+ ⇌ L-2-Amino-3-oxobutanoate + H+ + NADPH | cytosol | 1.1.1.381 | - | -
HSDy: Homoserine dehydrogenase (NADPH) | L-Homoserine + NADP+ ⇌ L-Aspartate 4-semialdehyde + H+ + NADPH | cytosol | 1.1.1.3 | bin_35_metaspades__2_361 | -
DHDPS: Dihydrodipicolinate synthase | L-Aspartate 4-semialdehyde + Pyruvate → 2,3-Dihydrodipicolinate + H+ + 2 H2O | cytosol | - | bin_35_metaspades__1_849 or bin_35_metaspades__2_90 | -
HSK: Homoserine kinase | ATP + L-Homoserine → ADP + H+ + O-Phospho-L-homoserine | cytosol | 2.7.1.39 | bin_35_metaspades__1_293 | -
THRS: Threonine synthase | H2O + O-Phospho-L-homoserine → Phosphate + L-Threonine | cytosol | 4.2.3.1 | bin_35_metaspades__1_292 or bin_35_metaspades__6_32 | -
SDPDS: Succinyl-diaminopimelate desuccinylase | H2O + N-Succinyl-LL-2,6-diaminoheptanedioate → LL-2,6-Diaminoheptanedioate + Succinate | cytosol | 3.5.1.18 | bin_35_metaspades__1_245 or bin_35_metaspades__1_873 or bin_35_metaspades__2_116 or bin_35_metaspades__6_31 or bin_35_metaspades__6_34 | -
DAPE: Diaminopimelate epimerase | LL-2,6-Diaminoheptanedioate ⇌ Meso-2,6-Diaminoheptanedioate | cytosol | 5.1.1.7 | bin_35_metaspades__2_99 | -
DAPDC: Diaminopimelate decarboxylase | Meso-2,6-Diaminoheptanedioate + H+ → CO2 + L-Lysine | cytosol | 4.1.1.20 | bin_35_metaspades__2_45 | -
SDPTA: Succinyldiaminopimelate transaminase | 2-Oxoglutarate + N-Succinyl-LL-2,6-diaminoheptanedioate ⇌ L-Glutamate + N-Succinyl-2-L-amino-6-oxoheptanedioate | cytosol | 2.6.1.17 | - | -
THDPS: Tetrahydrodipicolinate succinylase | H2O + Succinyl-CoA + 2,3,4,5-Tetrahydrodipicolinate → CoA + N-Succinyl-2-L-amino-6-oxoheptanedioate | cytosol | 2.3.1.117 | - | -